Path2Models BMID000000140787: Sulfur metabolism
Organism: Dyadobacter fermentans (strain ATCC 700827 / DSM 18053 / NS114)
11 reactions and 18 genes.
The model assigns no subsystems; reactions are grouped by the KEGG pathway of their KEGG reaction, so a group may be only a fragment of its pathway. Arrows are two-way because the pipeline did not curate directions.

reaction | equation | compartment | EC | gene rule | PMID
MNXR30965_i: O3-acetyl-L-serine:hydrogen-sulfide 2-amino-2-carboxyethyltransferase | acetate + L-cysteine zwitterion <-> O-acetyl-L-serine zwitterion + hydrogen sulfide | intracellular | 2.5.1.47, 2.5.1.49, 2.5.1.65, 4.2.99.8 | Dfer_3252 or MetaCyc_GI24_3262_MONOMER | -
MNXR4808_i: acetyl-CoA:L-serine O-acetyltransferase | CoA + O-acetyl-L-serine zwitterion <-> acetyl-CoA(4-) + L-serine | intracellular | 2.3.1.30 | Dfer_0057 or Dfer_0243 or Dfer_2038 or MetaCyc_GI24_244_MONOMER or MetaCyc_GI24_2045_MONOMER | -
MNXR32404_i: O4-succinyl-L-homoserine:hydrogen sulfide S-(3-amino-3-carboxypropyl)transferase | O-succinyl-L-homoserinate(1-) + hydrogen sulfide <-> homocysteine zwitterion + succinate(2-) | intracellular | 2.5.1.-, 2.5.1.48, 4.2.99.9 | Dfer_2612 or Dfer_3983 | -
MNXR56739_i: Hydrogen-sulfide:ferredoxin oxidoreductase | 8 H(+) + 3 reduced ferredoxin + HSO(3)(-) <-> 3 oxidized ferredoxin + 3 H2O + hydrogen sulfide | intracellular | 1.8.7.1 | Dfer_2618 or Dfer_1665 or MetaCyc_GI24_2625_MONOMER | -
MNXR32737_i: hydrogen-sulfide:NADP+ oxidoreductase | 3 H2O + 3 NADP(+) + hydrogen sulfide <-> 3 H(+) + 3 NADPH + HSO(3)(-) | intracellular | 1.8.1.2, 1.8.2.2 | Dfer_1665 or Dfer_2618 or MetaCyc_GI24_2625_MONOMER | -
MNXR4102_i: adenosine 3',5'-bisphosphate,sulfite:oxidized-thioredoxin oxidoreductase (3'-phosphoadenosine-5'-phosphosulfate -forming) | H(+) + thioredoxin disulfide + adenosine 3',5'-bisphosphate + HSO(3)(-) <-> thioredoxin + 3'-phosphoadenosine-5'-phosphosulfate | intracellular | 1.8.4.8 | Dfer_2615 or MetaCyc_GI24_2622_MONOMER | -
MNXR513_i: ATP:adenylylsulfate 3'-phosphotransferase | H(+) + 3'-phosphoadenosine-5'-phosphosulfate + ADP <-> adenosine 5'-phosphosulfate + ATP | intracellular | 2.7.1.25 | MetaCyc_GI24_2624_MONOMER | -
MNXR4764_i: ATP:sulfate adenylyltransferase | H(+) + ATP + sulfate <-> diphosphate(3-) + adenosine 5'-phosphosulfate | intracellular | 2.7.7.4 | Dfer_2616 or Dfer_2617 or MetaCyc_GI24_2623_MONOMER or MetaCyc_GI24_2624_MONOMER | -
MNXR4859_i: ADP:sulfate adenylyltransferase | H(+) + sulfate + ADP <-> adenosine 5'-phosphosulfate + phosphate | intracellular | 2.7.7.5 | Dfer_2616 or Dfer_2617 | -
MNXR5457_i: Adenylylsulfate sulfohydrolase | H2O + adenosine 5'-phosphosulfate <-> 2 H(+) + AMP + sulfate | intracellular | 3.6.2.1 | Dfer_2616 or Dfer_2617 | -
MNXR56720_i: hydrogen-sulfide:acceptor oxidoreductase | 3 H2O + hydrogen sulfide + an oxidized electron acceptor <-> 6 H(+) + AH2 + HSO(3)(-) | intracellular | 1.8.99.1 | Dfer_1665 or Dfer_2618 | -